Carbon metabolism - Achromobacter sp. PD1
KEGG pathway acpd01200
Organism: Achromobacter sp. PD1 (Prokaryotes > Bacteria > Betaproteobacteria > Achromobacter)
Genes are placed on KEGG's reference pathway by orthology. The organism may not use every step.
Only part of this genome's gene assignments is listed here.
Class: Pathway map

Carbon metabolism is the most basic aspect of life. This map presents an overall view of central carbon metabolism, where the number of carbons is shown for each compound denoted by a circle, excluding a cofactor (CoA, CoM, THF, or THMPT) that is replaced by an asterisk. The map contains carbon utilization pathways of glycolysis (map00010), pentose phosphate pathway (map00030), and citrate cycle (map00020), and six known carbon fixation pathways (map00710 and map00720) as well as some pathways of methane metabolism (map00680). The six carbon fixation pathways are: (1) reductive pentose phosphate cycle (Calvin cycle) in plants and cyanobacteria that perform oxygenic photosynthesis, (2) reductive citrate cycle in photosynthetic green sulfur bacteria and some chemolithoautotrophs, (3) 3-hydroxypropionate bi-cycle in photosynthetic green nonsulfur bacteria, two variants of 4-hydroxybutyrate pathways in Crenarchaeota called (4) hydroxypropionate-hydroxybutyrate cycle and (5) dicarboxylate-hydroxybutyrate cycle, and (6) reductive acetyl-CoA pathway in methanogenic bacteria.

Glycolysis, core module involving three-carbon compounds (module M00002, complete in this genome):
1. Glycerone phosphate <=> D-Glyceraldehyde 3-phosphate. D-Glyceraldehyde 3-phosphate <=> Glycerone phosphate (R01015, EC 5.3.1.1). Catalysed by triosephosphate isomerase (TIM): tpiA (ACM1PE_02195).
2. D-Glyceraldehyde 3-phosphate <=> 3-Phospho-D-glyceroyl phosphate. D-Glyceraldehyde 3-phosphate + Orthophosphate + NAD+ <=> 3-Phospho-D-glyceroyl phosphate + NADH + H+ (R01061, EC 1.2.1.12). Catalysed by glyceraldehyde 3-phosphate dehydrogenase (phosphorylating): gap (ACM1PE_21300).
3. 3-Phospho-D-glyceroyl phosphate <=> 3-Phospho-D-glycerate. Reaction R01512.
4. 3-Phospho-D-glycerate <=> 2-Phospho-D-glycerate. 2-Phospho-D-glycerate <=> 3-Phospho-D-glycerate (R01518, EC 5.4.2.11). Catalysed by 2,3-bisphosphoglycerate-dependent phosphoglycerate mutase: gpmA (ACM1PE_31005).
5. 2-Phospho-D-glycerate <=> Phosphoenolpyruvate. 2-Phospho-D-glycerate <=> Phosphoenolpyruvate + H2O (R00658, EC 4.2.1.11). Catalysed by enolase 1/2/3: eno (ACM1PE_03840).
6. Phosphoenolpyruvate => Pyruvate. ATP + Pyruvate <=> ADP + Phosphoenolpyruvate (R00200, EC 2.7.1.40). Catalysed by pyruvate kinase: pyk (ACM1PE_00695).

Methylcitrate cycle (module M00982, complete in this genome):
1. Oxaloacetate + Propanoyl-CoA <=> 2-Methylcitrate. 2-Methylcitrate + CoA <=> Propanoyl-CoA + Oxaloacetate + H2O (R00931, EC 2.3.3.5). Catalysed by 2-methylcitrate synthase: prpC (ACM1PE_03905).
2. 2-Methylcitrate => 2-Methyl-trans-aconitate. 2-Methylcitrate <=> 2-Methyl-trans-aconitate + H2O (R11263, EC 4.2.1.117). Catalysed by 2-methylcitrate dehydratase (2-methyl-trans-aconitate forming): acnD (ACM1PE_24420).
3. 2-Methyl-trans-aconitate <=> (Z)-But-2-ene-1,2,3-tricarboxylate (R11264, EC 5.3.3.-). Catalysed by 2-methylaconitate isomerase: prpF (ACM1PE_24425).
4. (Z)-But-2-ene-1,2,3-tricarboxylate <=> (2S,3R)-3-Hydroxybutane-1,2,3-tricarboxylate. (2S,3R)-3-Hydroxybutane-1,2,3-tricarboxylate <=> (Z)-But-2-ene-1,2,3-tricarboxylate + H2O (R04425, EC 4.2.1.99). Catalysed by aconitate hydratase 2 / 2-methylisocitrate dehydratase: acnB (ACM1PE_17910); aconitate hydratase A / 2-methylisocitrate dehydratase: acnA (ACM1PE_17985).
5. (2S,3R)-3-Hydroxybutane-1,2,3-tricarboxylate <=> Succinate. (2S,3R)-3-Hydroxybutane-1,2,3-tricarboxylate <=> Pyruvate + Succinate (R00409, EC 4.1.3.30). Catalysed by isocitrate/methylisocitrate lyase: aceA (ACM1PE_17670); methylisocitrate lyase: prpB (ACM1PE_03910).
6. Succinate <=> Fumarate. Quinone + Succinate <=> Hydroquinone + Fumarate (R02164, EC 1.3.5.1). Catalysed by succinate dehydrogenase flavoprotein subunit: sdhA (ACM1PE_03935); succinate dehydrogenase membrane anchor subunit: sdhD (ACM1PE_03930).
7. Fumarate <=> (S)-Malate. (S)-Malate <=> Fumarate + H2O (R01082, EC 4.2.1.2). Catalysed by fumarate hydratase, class II: fumC (ACM1PE_00900).
8. (S)-Malate => Oxaloacetate. Reaction R00342 or R00361.

Citrate cycle, first carbon oxidation, oxaloacetate => 2-oxoglutarate (module M00010, complete in this genome):
1. Oxaloacetate + Acetyl-CoA <=> Citrate. Citrate + CoA <=> Acetyl-CoA + H2O + Oxaloacetate (R00351, EC 2.3.3.1, 2.3.3.5). Catalysed by citrate synthase: gltA (ACM1PE_03950); 2-methylcitrate synthase: prpC.
2. Citrate => Isocitrate. Citrate <=> cis-Aconitate + H2O (R01325, EC 4.2.1.3). Catalysed by aconitate hydratase 2 / 2-methylisocitrate dehydratase: acnB; aconitate hydratase A / 2-methylisocitrate dehydratase: acnA. Then: Isocitrate <=> cis-Aconitate + H2O (R01900, EC 4.2.1.3). Catalysed by aconitate hydratase 2 / 2-methylisocitrate dehydratase: acnB; aconitate hydratase A / 2-methylisocitrate dehydratase: acnA. Alternatively: Citrate <=> Isocitrate (R01324, EC 4.2.1.3). Catalysed by aconitate hydratase 2 / 2-methylisocitrate dehydratase: acnB; aconitate hydratase A / 2-methylisocitrate dehydratase: acnA.
3. Isocitrate => 2-Oxoglutarate. Isocitrate + NADP+ <=> Oxalosuccinate + NADPH + H+ (R01899, EC 1.1.1.42). Catalysed by isocitrate dehydrogenase: icd (ACM1PE_01765). Then: Oxalosuccinate <=> 2-Oxoglutarate + CO2 (R00268, EC 1.1.1.42). Catalysed by isocitrate dehydrogenase: icd. Alternatively: Isocitrate + NADP+ <=> 2-Oxoglutarate + CO2 + NADPH + H+ (R00267, EC 1.1.1.42). Catalysed by isocitrate dehydrogenase: icd.

Pentose phosphate pathway, non-oxidative phase, fructose-6P => ribose-5P (module M00007, partly present):
1. D-Fructose 6-phosphate + D-Glyceraldehyde 3-phosphate <=> D-Erythrose 4-phosphate + D-Xylulose 5-phosphate (R01067, EC 2.2.1.1). Catalysed by transketolase: tkt (ACM1PE_21305).
2. D-Erythrose 4-phosphate + D-Fructose 6-phosphate <=> Sedoheptulose 7-phosphate + D-Glyceraldehyde 3-phosphate. Reaction R08575.
3. Sedoheptulose 7-phosphate + D-Glyceraldehyde 3-phosphate <=> D-Ribose 5-phosphate + D-Xylulose 5-phosphate (R01641, EC 2.2.1.1). Catalysed by transketolase: tkt.
4. D-Xylulose 5-phosphate <=> D-Ribulose 5-phosphate. Reaction R01529.
5. D-Ribulose 5-phosphate <=> D-Ribose 5-phosphate. D-Ribose 5-phosphate <=> D-Ribulose 5-phosphate (R01056, EC 5.3.1.6). Catalysed by ribose 5-phosphate isomerase A: rpiA (ACM1PE_05815).

Serine biosynthesis, glycerate-3P => serine (module M00020, partly present):
1. 3-Phospho-D-glycerate => 3-Phosphonooxypyruvate. Reaction R01513.
2. 3-Phosphonooxypyruvate => O-Phospho-L-serine. O-Phospho-L-serine + 2-Oxoglutarate <=> 3-Phosphonooxypyruvate + L-Glutamate (R04173, EC 2.6.1.52). Catalysed by phosphoserine aminotransferase: serC (ACM1PE_04365).
3. O-Phospho-L-serine => L-Serine. O-Phospho-L-serine + H2O <=> L-Serine + Orthophosphate (R00582, EC 3.1.3.3). Catalysed by phosphoserine phosphatase: serB (ACM1PE_03055).

Further reactions:
- Acetyl-CoA => Malonyl-CoA. ATP + Acetyl-CoA + HCO3- <=> ADP + Orthophosphate + Malonyl-CoA (R00742, EC 6.4.1.2). Catalysed by acetyl-CoA carboxylase, biotin carboxylase subunit: accC (ACM1PE_32320); acetyl-CoA carboxylase carboxyl transferase subunit beta: accD (ACM1PE_03430); acetyl-CoA carboxylase biotin carboxyl carrier protein: accB (ACM1PE_32315).
- Pyruvate => Phosphoenolpyruvate. ATP + Pyruvate + H2O <=> AMP + Phosphoenolpyruvate + Orthophosphate (R00199, EC 2.7.9.2). Catalysed by pyruvate, water dikinase: ppsA (ACM1PE_10230).
- Phosphoenolpyruvate => Oxaloacetate. Orthophosphate + Oxaloacetate <=> H2O + Phosphoenolpyruvate + CO2 (R00345, EC 4.1.1.31). Catalysed by phosphoenolpyruvate carboxylase: ppc (ACM1PE_32020).
- Succinate <=> Succinyl-CoA. ATP + Succinate + CoA <=> ADP + Orthophosphate + Succinyl-CoA (R00405, EC 6.2.1.5). Catalysed by succinyl-CoA synthetase alpha subunit: sucD (ACM1PE_05155); succinyl-CoA synthetase beta subunit: sucC (ACM1PE_05150).
- D-Glyceraldehyde 3-phosphate + Glycerone phosphate <=> D-Fructose 1,6-bisphosphate. D-Fructose 1,6-bisphosphate <=> Glycerone phosphate + D-Glyceraldehyde 3-phosphate (R01068, EC 4.1.2.13). Catalysed by fructose-bisphosphate aldolase, class II: fba (ACM1PE_21045).
- D-Erythrose 4-phosphate + Glycerone phosphate => Sedoheptulose 1,7-bisphosphate. Sedoheptulose 1,7-bisphosphate <=> Glycerone phosphate + D-Erythrose 4-phosphate (R01829, EC 4.1.2.13). Catalysed by fructose-bisphosphate aldolase, class II: fba.
- Hydrogen peroxide => Oxygen. 2 Hydrogen peroxide <=> Oxygen + 2 H2O (R00009, EC 1.11.1.6). Catalysed by catalase: ACM1PE_28965.
- Glycine => L-Serine. 5,10-Methylenetetrahydrofolate + Glycine + H2O <=> Tetrahydrofolate + L-Serine (R00945, EC 2.1.2.1). Catalysed by glycine hydroxymethyltransferase: glyA (ACM1PE_32550).
- Glycine => Ammonia. Glycine + Tetrahydrofolate + NAD+ <=> 5,10-Methylenetetrahydrofolate + Ammonia + CO2 + NADH + H+ (R01221, EC 1.4.1.27). Catalysed by glycine cleavage system T protein (aminomethyltransferase): gcvT (ACM1PE_23925); glycine cleavage system H protein: gcvH (ACM1PE_23920).
- 10-Formyltetrahydrofolate => 5,10-Methenyltetrahydrofolate. 5,10-Methenyltetrahydrofolate + H2O <=> 10-Formyltetrahydrofolate + H+ (R01655, EC 3.5.4.9). Catalysed by methylenetetrahydrofolate dehydrogenase (NADP+) / methenyltetrahydrofolate cyclohydrolase: folD (ACM1PE_09695).
- 5,10-Methenyltetrahydrofolate => 5,10-Methylenetetrahydrofolate. 5,10-Methylenetetrahydrofolate + NADP+ <=> 5,10-Methenyltetrahydrofolate + NADPH (R01220, EC 1.5.1.5). Catalysed by methylenetetrahydrofolate dehydrogenase (NADP+) / methenyltetrahydrofolate cyclohydrolase: folD.
- 5,10-Methylenetetrahydrofolate => 5-Methyltetrahydrofolate. 5-Methyltetrahydrofolate + NAD+ <=> 5,10-Methylenetetrahydrofolate + NADH + H+ (R07168, EC 1.5.1.54). Catalysed by methylenetetrahydrofolate reductase (NADH): metF (ACM1PE_30280).
- [Protein]-S8-aminomethyldihydrolipoyllysine + Tetrahydrofolate <=> Dihydrolipoylprotein + 5,10-Methylenetetrahydrofolate + Ammonia (R04125, EC 2.1.2.10). Catalysed by glycine cleavage system T protein (aminomethyltransferase): gcvT.
- L-Serine => O-Acetyl-L-serine. L-Serine + Acetyl-CoA <=> O-Acetyl-L-serine + CoA (R00586, EC 2.3.1.30). Catalysed by serine O-acetyltransferase: epsC (ACM1PE_18430).
- Isocitrate => Glyoxylate. Isocitrate <=> Succinate + Glyoxylate (R00479, EC 4.1.3.1). Catalysed by isocitrate/methylisocitrate lyase: aceA.
- Pyruvate => Acetyl-CoA. Pyruvate + CoA + NAD+ <=> Acetyl-CoA + CO2 + NADH + H+ (R00209, EC 1.2.1.104). Catalysed by pyruvate dehydrogenase E1 component: mdeB (ACM1PE_03970), aceE (ACM1PE_09710); pyruvate dehydrogenase E2 component (dihydrolipoyllysine-residue acetyltransferase): aceF (ACM1PE_09715).
- Crotonoyl-CoA => Butanoyl-CoA. Butanoyl-CoA + NAD+ <=> Crotonoyl-CoA + NADH + H+ (R01171, EC 1.3.1.44). Catalysed by enoyl-[acyl-carrier protein] reductase / trans-2-enoyl-CoA reductase (NAD+): fabV (ACM1PE_12700).
- 2-Oxoglutarate => Succinyl-CoA. 2-Oxoglutarate + CoA + NAD+ <=> Succinyl-CoA + CO2 + NADH + H+ (R08549, EC 1.2.1.105). Catalysed by 2-oxoglutarate dehydrogenase E1 component: ACM1PE_04005; 2-oxoglutarate dehydrogenase E2 component (dihydrolipoamide succinyltransferase): odhB (ACM1PE_04010).
- Formate => CO2. Formate + NAD+ <=> H+ + CO2 + NADH (R00519, EC 1.17.1.9). Catalysed by formate dehydrogenase iron-sulfur subunit: fdxH (ACM1PE_27370).
- Formamide => Formate + Ammonia. Formamide + H2O <=> Formate + Ammonia (R00524, EC 3.5.1.49). Catalysed by formamidase: fmdA (ACM1PE_16980).

Modules complete in this genome:
- Citrate cycle, first carbon oxidation, oxaloacetate => 2-oxoglutarate (M00010)
- Citrate cycle, second carbon oxidation, 2-oxoglutarate => oxaloacetate (M00011)
- Glyoxylate cycle (M00012)
- Glycolysis, core module involving three-carbon compounds (M00002)
- Methylcitrate cycle (M00982)
